# Pentose and glucuronate interconversions - Polynucleobacter sp. SHI8
KEGG pathway poln00040
Organism: Polynucleobacter sp. SHI8 (Prokaryotes > Bacteria > Betaproteobacteria > Polynucleobacter)
The steps and any description are KEGG's general ones. This genome's genes are matched to them by orthology.
Only part of this genome's gene assignments is listed here.
Class: Metabolism > Carbohydrate metabolism

[Reactions]
UDP-glucose <=> UDP-glucuronate. UDP-glucose + H2O + 2 NAD+ <=> UDP-glucuronate + 2 NADH + 2 H+ (R00286, EC 1.1.1.22). Catalysed by UDPglucose 6-dehydrogenase: udg (PSHI8_14950).
